Murein Biosynthesis in an organism or community that the file does not name
Subsystem of GCF_964246075.1 (pascalaldo/bigg_models_data), a genome-scale metabolic model of an organism or community that the file does not name. It holds 11 reactions and 6 genes.
The model file names no subsystems; reactions are grouped by the subsystem or pathway that their identifiers have in BiGG, VMH, KEGG or MetaCyc, so a group may be only a fragment of its pathway.

1. N-Acetylneuraminate pyruvate-lyase (ACNPLYS), EC 2.5.1.56
   N-Acetyl-D-mannosamine + H2O + Phosphoenolpyruvate <=> N-Acetylneuraminate + Phosphate  (cytosol)

2. Murein D,D-carboxypeptidase (murein5p3p) (periplasm) (MDDCP5pp), EC 3.4.16.4
   H2O + Two linked disacharide pentapeptide and tripeptide murein units (uncrosslinked, middle of chain) => D-Alanine + Two linked disacharide tetrapeptide and tripeptide murein units (uncrosslinked, middle of chain)  (periplasm)
   Genes: CLOINNGCF_964246075_14705

3. Murein polymerizing transglycosylase (MPTG)
   2 Undecaprenyl-diphospho-N-acetylmuramoyl-(N-acetylglucosamine)-L-ala-D-glu-meso-2,6-diaminopimeloyl-D-ala-D-ala [cytosol] => 2 H+ [cytosol] + Two linked disacharide pentapeptide murein units (uncrosslinked, middle of chain) [periplasm] + 2 Undecaprenyl diphosphate [cytosol]
   Genes: CLOINNGCF_964246075_09280 or CLOINNGCF_964246075_13365 or CLOINNGCF_964246075_15790 or CLOINNGCF_964246075_17040 or CLOINNGCF_964246075_18905 or (CLOINNGCF_964246075_09280 and CLOINNGCF_964246075_17040) or (CLOINNGCF_964246075_13365 and CLOINNGCF_964246075_15790) or (CLOINNGCF_964246075_15790 and CLOINNGCF_964246075_17040)

4. Murein crosslinking transpeptidase 1A:(A2pm->D-ala) (periplasm) (MCTP1App)
   Two linked disacharide pentapeptide murein units (uncrosslinked, middle of chain) => D-Alanine + Two disacharide linked murein units, pentapeptide crosslinked tetrapeptide (A2pm->D-ala) (middle of chain)  (periplasm)
   Genes: CLOINNGCF_964246075_13365 or CLOINNGCF_964246075_17040

5. Murein D,D-carboxypeptidase (murein5px4p) (periplasm) (MDDCP1pp), EC 3.4.16.4
   H2O + Two disacharide linked murein units, pentapeptide crosslinked tetrapeptide (A2pm->D-ala) (middle of chain) => D-Alanine + Two disacharide linked murein units, tetrapeptide corsslinked tetrapeptide (A2pm->D-ala) (middle of chain)  (periplasm)
   Genes: CLOINNGCF_964246075_14705

6. Murein crosslinking transpeptidase 1B:(A2pm->A2pm) (periplasm) (MCTP1Bpp)
   Two linked disacharide pentapeptide murein units (uncrosslinked, middle of chain) => D-Alanyl-D-alanine + Two disacharide linked murein units, pentapeptide corsslinked tripeptide (A2pm->A2pm) (middle of chain)  (periplasm)
   Genes: CLOINNGCF_964246075_13365 or CLOINNGCF_964246075_17040

7. Murein D,D-carboxypeptidase (murein5p5p) (periplasm) (MDDCP3pp), EC 3.4.16.4
   H2O + Two linked disacharide pentapeptide murein units (uncrosslinked, middle of chain) => D-Alanine + Two linked disacharide pentapeptide and tetrapeptide murein units (uncrosslinked, middle of chain)  (periplasm)
   Genes: CLOINNGCF_964246075_14705

8. Murein D,D-carboxypeptidase (murein5p4p) (periplasm) (MDDCP4pp), EC 3.4.16.4
   H2O + Two linked disacharide pentapeptide and tetrapeptide murein units (uncrosslinked, middle of chain) => D-Alanine + Two linked disacharide tetrapeptide murein units (uncrosslinked, middle of chain)  (periplasm)
   Genes: CLOINNGCF_964246075_14705

9. Murein polymerizing transglycosylase 2 (three linked units) (MPTG2)
   Two linked disacharide pentapeptide murein units (uncrosslinked, middle of chain) [periplasm] + Undecaprenyl-diphospho-N-acetylmuramoyl-(N-acetylglucosamine)-L-ala-D-glu-meso-2,6-diaminopimeloyl-D-ala-D-ala [cytosol] => H+ [cytosol] + Three linked disacharide pentapeptide murein units (uncrosslinked, middle of chain) [periplasm] + Undecaprenyl diphosphate [cytosol]
   Genes: CLOINNGCF_964246075_09280 or CLOINNGCF_964246075_15790 or CLOINNGCF_964246075_17040 or (CLOINNGCF_964246075_09280 and CLOINNGCF_964246075_17040) or (CLOINNGCF_964246075_13365 and CLOINNGCF_964246075_15790) or (CLOINNGCF_964246075_15790 and CLOINNGCF_964246075_17040)

10. Murein crosslinking transpeptidase 1A:(A2pm->D-ala) (periplasm) (MCTP2App)
   Three linked disacharide pentapeptide murein units (uncrosslinked, middle of chain) => 2 D-Alanine + Three disacharide linked murein units (pentapeptide crosslinked tetrapeptide (A2pm->D-ala) tetrapeptide corsslinked tetrapeptide (A2pm->D-ala)) (middle of chain)  (periplasm)
   Genes: CLOINNGCF_964246075_13365 or CLOINNGCF_964246075_17040

11. Murein D,D-carboxypeptidase (murein5px4px4p) (periplasm) (MDDCP2pp), EC 3.4.16.4
   H2O + Three disacharide linked murein units (pentapeptide crosslinked tetrapeptide (A2pm->D-ala) tetrapeptide corsslinked tetrapeptide (A2pm->D-ala)) (middle of chain) => D-Alanine + Three disacharide linked murein units (tetrapeptide crosslinked tetrapeptide (A2pm->D-ala) & tetrapeptide corsslinked tetrapeptide (A2pm->D-ala)) (middle of chain)  (periplasm)
   Genes: CLOINNGCF_964246075_14705

Genes: CLOINNGCF_964246075_13365, CLOINNGCF_964246075_17040, CLOINNGCF_964246075_14705, CLOINNGCF_964246075_09280, CLOINNGCF_964246075_15790, CLOINNGCF_964246075_18905